One subsystem of AGORA2 Acinetobacter baumannii AB 1536 8, a genome-scale metabolic model of Acinetobacter baumannii AB 1536 8, version 2.01: 19 reactions and 22 genes.

1. succinate dehyrdogenase, EC 1.3.99.1
   FADH2 + Ubiquinone-8 <-> FAD + Ubiquinol-8  (cytosol)
   Genes: (B740_RS0113025 and B740_RS0113030) or B740_RS0113015 or B740_RS0113020

2. 3-Carboxy-1-hydroxypropyl-ThPP:lipoamide, EC 1.2.4.2
   3-Carboxy-1-hydroxypropyl-ThPP + lipoamide <-> S-Succinyldihydrolipoamide + Thiamine diphosphate  (cytosol)
   Genes: 1221244.3.2445_11.peg or 1221244.3.2446_12.peg or 1221244.3.2447_13.peg

3. 2-oxoglutarate dehydrogenase, EC 1.2.4.2
   2-Oxoglutarate + H+ + Thiamine diphosphate -> 3-Carboxy-1-hydroxypropyl-ThPP + CO2  (cytosol)
   Genes: 1221244.3.2445_11.peg or 1221244.3.2446_12.peg or 1221244.3.2447_13.peg

4. aconitase (half-reaction A, Citrate hydro-lyase), EC 4.2.1.3
   Citrate <-> cis-Aconitate + H2O  (cytosol)
   Genes: B740_RS0116775 or (B740_RS0116775 and B740_RS0105880)

5. aconitase (half-reaction B, Isocitrate hydro-lyase), EC 4.2.1.3
   cis-Aconitate + H2O <-> Isocitrate  (cytosol)
   Genes: B740_RS0116775 or (B740_RS0116775 and B740_RS0105880)

6. Isocitrate Dehydrogenase (NADP), EC 1.1.1.42
   Isocitrate + NADP+ -> 2-Oxoglutarate + CO2 + NADPH  (cytosol)
   Genes: 1221244.3.1343_7.peg or 1221244.3.2272_10.peg or 1221244.3.2272_10.peg

7. Isocitrate lyase, EC 4.1.3.1
   Isocitrate -> glyoxylate + Succinate  (cytosol)
   Genes: 1221244.3.548_41.peg

8. succinate dehydrogenase
   FAD + Succinate -> FADH2 + Fumarate  (cytosol)

9. fumarate reductase, EC 1.3.99.1
   Fumarate + Ubiquinol-8 -> Ubiquinone-8 + Succinate  (cytosol)

10. succinate dehydrogenase (irreversible), EC 1.3.5.2
   Ubiquinone-8 + Succinate -> Fumarate + Ubiquinol-8  (cytosol)
   Genes: 1221244.3.2440_29.peg or 1221244.3.2441_33.peg

11. Fumarase, EC 4.2.1.2
   Fumarate + H2O <-> L-malate  (cytosol)
   Genes: 1221244.3.2357_34.peg or 1221244.3.2652_36.peg

12. (S)-Malate:FAD oxidoreductase, irreversible
   FAD + L-malate -> FADH2 + Oxaloacetate  (cytosol)
   Genes: B740_RS0110310

13. citrate synthase, EC 2.3.3.1, 2.3.3.16, 2.3.3.3
   Acetyl-CoA + H2O + Oxaloacetate -> Citrate + CoA + H+  (cytosol)

14. Oxaloacetate synthase, reversible, EC 2.3.3.1, 2.3.3.3, 4.1.3.7
   Citrate + CoA + H+ <-> Acetyl-CoA + H2O + Oxaloacetate  (cytosol)
   Genes: 1221244.3.2439.peg

15. Malate Dehydrogenase, EC 1.1.1.299, 1.1.1.37
   L-malate + NAD+ <-> H+ + NADH + Oxaloacetate  (cytosol)
   Genes: 1221244.3.2578_38.peg

16. malic enzyme (NAD), EC 1.1.1.38
   L-malate + NAD+ -> CO2 + NADH + Pyruvate  (cytosol)
   Genes: B740_RS0103490

17. succinate dehydrogenase (irreversible) (menaquinone8)
   Menaquinone 8 + Succinate -> Fumarate + Menaquinol 8  (cytosol)
   Genes: 1221244.3.2440_29.peg or 1221244.3.2441_33.peg

18. succinyl-CoA synthetase (ADP-forming), EC 6.2.1.5
   ATP + CoA + Succinate <-> ADP + phosphate + Succinyl-CoA  (cytosol)
   Genes: 1221244.3.2448_21.peg or 1221244.3.2449_20.peg

19. succinyl-CoA:enzyme N6-(dihydrolipoyl)lysine S-succinyltransferase, irreversible
   dihydrolipoamide + Succinyl-CoA -> S-Succinyldihydrolipoamide + CoA  (cytosol)
   Genes: 1221244.3.2445_11.peg or 1221244.3.2446_12.peg or 1221244.3.2447_13.peg

Subsystem: Citric acid cycle